Nucleotide Salvage Pathway in an organism or community that the file does not name
Subsystem of SRR9205964.asm1 (Gibbons-Lab/2021_microbiome_course_data), a genome-scale metabolic model of an organism or community that the file does not name. It holds 103 reactions and 45 genes.
The model file names no subsystems; reactions are grouped by the subsystem or pathway that their identifiers have in BiGG, VMH, KEGG or MetaCyc, so a group may be only a fragment of its pathway.

- 3 UMP + H2O => Phosphate + Uridine in the periplasm. 3'-nucleotidase (UMP) (periplasm) (EC 3.1.3.6), encoded by k141_33_44.
- 3 CMP + H2O => Cytidine + Phosphate in the periplasm. 3'-nucleotidase (CMP) (periplasm) (EC 3.1.3.6), encoded by k141_33_44 or k141_3_63.
- 3 AMP + H2O => Adenosine + Phosphate in the periplasm. 3'-nucleotidase (AMP) (periplasm) (EC 3.1.3.6), encoded by k141_33_44 or k141_3_63.
- Guanosine 3 phosphate + H2O => Guanosine + Phosphate in the periplasm. 3'-nucleotidase (GMP) (periplasm) (EC 3.1.3.6), encoded by k141_33_44.
- AMP + ATP <=> 2 ADP in the cytosol. Adenylate kinase (EC 2.7.4.3), encoded by k141_35_132.
- AMP + GTP <=> ADP + GDP in the cytosol. Adentylate kinase (GTP) (EC 2.7.4.10, 2.7.4.4), encoded by k141_30_64 or k141_35_132.
- ADPribose + H2O => AMP + 2 H+ + Alpha-D-Ribose 5-phosphate in the cytosol. ADPribose diphosphatase (EC 3.6.1.13), encoded by k141_0_2 or k141_13_14.
- 2 ATP + H+ => P1,P4-Bis(5'-adenosyl) tetraphosphate + Diphosphate in the cytosol. Ap4A synthetase (EC 2.7.7), encoded by k141_3_160.
- P1,P4-Bis(5'-adenosyl) tetraphosphate + H2O => 2 ADP + 2 H+ in the cytosol. Ap4A hydrolase (EC 3.6.1.41), no gene assigned.
- ATP + H2O + H+ => ITP + Ammonium in the cytosol. ATP amine hydrolysis (spontaneous) (EC 3.5.4.17, 3.5.4.18), spontaneous (no gene).
- AMP + ITP <=> ADP + IDP in the cytosol. Adentylate kinase (ITP), encoded by k141_35_132.
- H2O + ITP => H+ + IDP + Phosphate in the cytosol. Nucleoside-triphosphatase (ITP) (EC 3.6.1.5), encoded by k141_48_186.
- H2O + ITP => H+ + IMP + Diphosphate in the cytosol. Nucleoside triphosphate pyrophosphorylase (itp) (EC 3.6.1.-, 3.6.1.8, 3.6.1.9), encoded by k141_38_37 or k141_56_63.
- H2O + IMP => Inosine + Phosphate in the cytosol. 5'-nucleotidase (IMP) (EC 3.1.3.5, 3.1.3.99), encoded by k141_3_63.
- Inosine + Phosphate <=> Hypoxanthine + Alpha-D-Ribose 1-phosphate in the cytosol. Purine-nucleoside phosphorylase (Inosine) (EC 2.4.2.1, 2.4.2.15), encoded by k141_56_23 or k141_62_61.
- Hypoxanthine + 5-Phospho-alpha-D-ribose 1-diphosphate => IMP + Diphosphate in the cytosol. Hypoxanthine phosphoribosyltransferase (Hypoxanthine) (EC 2.4.2.8), encoded by k141_15_52.
- Deoxyinosine + Phosphate <=> 2-Deoxy-D-ribose 1-phosphate + Hypoxanthine in the cytosol. Purine-nucleoside phosphorylase (Deoxyinosine) (EC 2.4.2.1, 2.4.2.4), encoded by k141_56_23 or k141_62_61.
- Deoxyuridine + Phosphate <=> 2-Deoxy-D-ribose 1-phosphate + Uracil in the cytosol. Deoxyuridine phosphorylase (EC 2.4.2.1, 2.4.2.2, 2.4.2.3, 2.4.2.4), encoded by k141_56_23 or k141_62_61.
- Deoxyadenosine + Phosphate <=> 2-Deoxy-D-ribose 1-phosphate + Adenine in the cytosol. Purine-nucleoside phosphorylase (Deoxyadenosine) (EC 2.4.2.1), encoded by k141_56_23 or k141_62_61.
- Deoxyguanosine + Phosphate <=> 2-Deoxy-D-ribose 1-phosphate + Guanine in the cytosol. Purine-nucleoside phosphorylase (Deoxyguanosine) (EC 2.4.2.1, 2.4.2.4), encoded by k141_56_23 or k141_62_61.
- Phosphate + Thymidine <=> 2-Deoxy-D-ribose 1-phosphate + Thymine in the cytosol. Thymidine phosphorylase (EC 2.4.2.2, 2.4.2.4), encoded by k141_62_61.
- Guanine + H2O + H+ => Ammonium + Xanthine in the cytosol. Guanine deaminase (EC 3.5.4.3), encoded by k141_60_248.
- Phosphate + Xanthosine <=> Alpha-D-Ribose 1-phosphate + Xanthine in the cytosol. Purine-nucleoside phosphorylase (Xanthosine) (EC 2.4.2.-, 2.4.2.1), encoded by k141_56_23 or k141_62_61.
- Adenosine + Phosphate <=> Adenine + Alpha-D-Ribose 1-phosphate in the cytosol. Purine-nucleoside phosphorylase (Adenosine) (EC 2.4.2.1), encoded by k141_56_23 or k141_62_61.
- Adenine + 5-Phospho-alpha-D-ribose 1-diphosphate => AMP + Diphosphate in the cytosol. Adenine phosphoribosyltransferase (EC 2.4.2.7, 2.4.2.8), encoded by k141_15_52 or k141_40_45.
- Guanosine + Phosphate <=> Guanine + Alpha-D-Ribose 1-phosphate in the cytosol. Purine-nucleoside phosphorylase (Guanosine) (EC 2.4.2.1, 2.4.2.15), encoded by k141_56_23 or k141_62_61.
- Guanine + 5-Phospho-alpha-D-ribose 1-diphosphate => GMP + Diphosphate in the cytosol. Guanine phosphoribosyltransferase (EC 2.4.2.22, 2.4.2.7, 2.4.2.8), encoded by k141_15_52 or k141_40_45.
- ATP + GMP <=> ADP + GDP in the cytosol. Guanylate kinase (GMP:ATP) (EC 2.7.4.8), encoded by k141_30_64 or k141_33_7.
- GMP + H2O => Guanosine + Phosphate in the cytosol. 5'-nucleotidase (GMP) (EC 3.1.3.5), encoded by k141_35_139 or k141_3_63.
- Phosphate + Uridine <=> Alpha-D-Ribose 1-phosphate + Uracil in the cytosol. Pyrimidine-nucleoside phosphorylase (uracil) (EC 2.4.2.2, 2.4.2.3), encoded by k141_56_23.
- 5-Phospho-alpha-D-ribose 1-diphosphate + Uracil => Diphosphate + UMP in the cytosol. Uracil phosphoribosyltransferase (EC 2.4.2.9), encoded by k141_65_30.
- H2O + UMP => Phosphate + Uridine in the cytosol. 5'-nucleotidase (UMP) (EC 3.1.3.5), encoded by k141_35_139 or k141_3_63.
- ATP + Uridine => ADP + H+ + UMP in the cytosol. Uridine kinase  ATPUridine (EC 2.7.1.213, 2.7.1.48), encoded by k141_35_140 or k141_42_32.
- ATP + UMP <=> ADP + UDP in the cytosol. UMP kinase (EC 2.7.4.14, 2.7.4.22, 2.7.4.4), encoded by k141_35_132 or k141_48_172 or k141_62_72 or k141_65_43 or (k141_48_172 and k141_65_43).
- GTP + Uridine => GDP + H+ + UMP in the cytosol. Uridine kinase (GTP:Uridine) (EC 2.7.1.48), encoded by k141_35_140 or k141_42_32.
- 5-Phospho-alpha-D-ribose 1-diphosphate + Xanthine => Diphosphate + Xanthosine 5'-phosphate in the cytosol. Xanthine phosphoribosyltransferase (EC 2.4.2.22, 2.4.2.8), encoded by k141_15_52.
- H2O + Xanthosine 5'-phosphate => Phosphate + Xanthosine in the cytosol. 5'-nucleotidase (XMP) (EC 3.1.3.5), encoded by k141_35_139 or k141_3_63.
- CMP + H2O => Cytosine + Alpha-D-Ribose 5-phosphate in the cytosol. CMP nucleosidase (EC 3.2.2.10), no gene assigned.
- Cytosine + H2O + H+ => Ammonium + Uracil in the cytosol. Cytosine deaminase (EC 3.5.4.1), encoded by k141_66_35.
- ATP + CMP <=> ADP + CDP in the cytosol. Cytidylate kinase (CMP) (EC 2.7.4.14, 2.7.4.25), encoded by k141_62_72 or k141_65_43.
- ATP + CDP <=> ADP + CTP in the cytosol. Nucleoside-diphosphate kinase (ATP:CDP) (EC 2.7.4.6), encoded by k141_35_132.
- CTP + H2O => CDP + H+ + Phosphate in the cytosol. Nucleoside-triphosphatase (CTP) (EC 3.6.1.15, 3.6.1.5), encoded by k141_48_186.
- CDP + H+ + Phosphoenolpyruvate => CTP + Pyruvate in the cytosol. Pyruvate kinase(4) (EC 2.7.1.40), encoded by k141_15_57.
- CTP + H2O => CMP + H+ + Diphosphate in the cytosol. Nucleoside triphosphate pyrophosphorylase (ctp) (EC 3.6.1.65, 3.6.1.8, 3.6.1.9), encoded by k141_45_168 or k141_56_63.
- CTP + Reduced thioredoxin => DCTP + H2O + Oxidized thioredoxin in the cytosol. Ribonucleoside triphosphate reductase  CTP (EC 1.17.4.2), encoded by k141_56_36 or k141_60_197.
- DCTP + H2O + H+ => DUTP + Ammonium in the cytosol. DCTP deaminase (EC 3.5.4.13), encoded by k141_62_58.
- DUTP + H2O => DUMP + H+ + Diphosphate in the cytosol. DUTP diphosphatase (EC 3.6.1.-, 3.6.1.23, 3.6.1.9), encoded by k141_38_37 or k141_45_168 or k141_56_63.
- DUMP + H2O => Deoxyuridine + Phosphate in the cytosol. 5'-nucleotidase (dUMP) (EC 3.1.3.5, 3.1.3.89), encoded by k141_35_139 or k141_3_63.
- ATP + Deoxyuridine => ADP + DUMP + H+ in the cytosol. Deoxyuridine kinase (ATP:Deoxyuridine) (EC 2.7.1.145, 2.7.1.21), encoded by k141_65_98.
- DUMP + 5,10-Methylenetetrahydrofolate => 7,8-Dihydrofolate + DTMP in the cytosol. Thymidylate synthase (EC 2.1.1.45), encoded by k141_6_54.
- ATP + DTMP <=> ADP + DTDP in the cytosol. DTMP kinase (EC 2.7.4.12, 2.7.4.13, 2.7.4.9), encoded by k141_33_7.
- ATP + DTDP <=> ADP + DTTP in the cytosol. Nucleoside-diphosphate kinase (ATP:dTDP) (EC 2.7.4.6), encoded by k141_35_132.
- DTTP + H2O => DTMP + H+ + Diphosphate in the cytosol. Nucleoside triphosphate pyrophosphorylase (dttp) (EC 3.6.1.19, 3.6.1.9), encoded by k141_3_17 or k141_45_168 or k141_56_63.
- DTMP + H2O => Phosphate + Thymidine in the cytosol. 5'-nucleotidase (dTMP) (EC 3.1.3.35, 3.1.3.5, 3.1.3.89), encoded by k141_35_139 or k141_3_63.
- ATP + Thymidine => ADP + DTMP + H+ in the cytosol. Thymidine kinase (ATP:thymidine) (EC 2.7.1.145, 2.7.1.21), encoded by k141_33_7 or k141_65_98.
- ATP + DUMP <=> ADP + DUDP in the cytosol. Uridylate kinase (dUMP) (EC 2.7.4.13, 2.7.4.4, 2.7.4.9), encoded by k141_33_7 or k141_35_132 or k141_48_172 or k141_65_43.
- ATP + DUDP <=> ADP + DUTP in the cytosol. Nucleoside-diphosphate kinase (ATP:dUDP) (EC 2.7.4.6), encoded by k141_35_132.
- ATP + DCDP <=> ADP + DCTP in the cytosol. Nucleoside-diphosphate kinase (ATP:dCDP) (EC 2.7.4.6), encoded by k141_35_132.
- DCTP + H2O => DCMP + H+ + Diphosphate in the cytosol. Nucleoside triphosphate pyrophosphorylase (dctp) (EC 3.6.1.12, 3.6.1.65, 3.6.1.9), encoded by k141_45_168 or k141_56_63.
- ATP + DCMP <=> ADP + DCDP in the cytosol. Cytidylate kinase (dCMP) (EC 2.7.4.13, 2.7.4.14, 2.7.4.25), encoded by k141_65_43.
- DCMP + H2O => Deoxycytidine + Phosphate in the cytosol. 5'-nucleotidase (dCMP) (EC 3.1.3.5, 3.1.3.89), encoded by k141_35_139 or k141_3_63.
- Deoxycytidine + H2O + H+ => Deoxyuridine + Ammonium in the cytosol. Deoxycytidine deaminase (EC 3.5.4.5), encoded by k141_62_58.
- CTP + Flavodoxin (reduced) - obsolete => DCTP + Flavodoxin (oxidized) - obsolete + H2O in the cytosol. Ribonucleoside-triphosphate reductase (CTP) (flavodoxin), no gene assigned.
- CDP + Reduced thioredoxin => DCDP + H2O + Oxidized thioredoxin in the cytosol. Ribonucleoside-diphosphate reductase (CDP) (EC 1.17.4.1), encoded by k141_38_13 or k141_48_27 or k141_56_36 or k141_60_197 or (k141_48_27 and k141_56_36).
- 2 GTP => Cyclic diguanosine monophosphate + 2 Diphosphate in the cytosol. Diguanylate cyclase, encoded by k141_62_124 or k141_65_67 or k141_74_5.
- GTP + 2 H2O => GMP + 2 H+ + 2 Phosphate in the cytosol. GTP diphosphohydrolase (EC 3.6.1.5), encoded by k141_30_30.
- GTP + H2O + H+ => Ammonium + XTP in the cytosol. GTP amine hydrolysis (spontaneous), spontaneous (no gene).
- H2O + XTP => H+ + Diphosphate + Xanthosine 5'-phosphate in the cytosol. Nucleoside triphosphate pyrophosphorylase (xtp) (EC 3.6.1.-, 3.6.1.66), encoded by k141_38_37 or k141_56_63.
- 5-Phosphoguanylyl(3->5)guanosine + H2O => 2 GMP + H+ in the cytosol. Linear diguanylate phosphodiesterase, no gene assigned.
- ATP + GDP <=> ADP + GTP in the cytosol. Nucleoside-diphosphate kinase (ATP:GDP) (EC 2.7.4.6), encoded by k141_35_132.
- ATP + UDP <=> ADP + UTP in the cytosol. Nucleoside-diphosphate kinase (ATP:UDP) (EC 2.7.4.6), encoded by k141_35_132.
- H2O + UTP => H+ + Diphosphate + UMP in the cytosol. Nucleoside triphosphate pyrophosphorylase (utp) (EC 3.6.1.8, 3.6.1.9), encoded by k141_38_37 or k141_3_17 or k141_56_63.
- Reduced thioredoxin + UTP => DUTP + H2O + Oxidized thioredoxin in the cytosol. Ribonucleoside triphosphate reductase  UTP (EC 1.17.4.2), encoded by k141_56_36 or k141_60_197.
- ATP + H+ + Nicotinate D-ribonucleotide <=> Deamino-NAD+ + Diphosphate in the cytosol. Nicotinate-nucleotide adenylyltransferase (EC 2.7.7.1, 2.7.7.18), encoded by k141_30_63.
- H2O + UMP => Phosphate + Uridine in the periplasm. 5'-nucleotidase (UMP) (EC 3.1.3.5), encoded by k141_33_44.
- CMP + H2O => Cytidine + Phosphate in the cytosol. 5'-nucleotidase (CMP) (EC 3.1.3.5, 3.1.3.91), encoded by k141_35_139 or k141_3_63.
- ATP + Cytidine => ADP + CMP + H+ in the cytosol. ATP:cytidine 5'-phosphotransferase (EC 2.7.1.213, 2.7.1.48), encoded by k141_35_140 or k141_42_32.
- Cytidine + GTP => CMP + GDP + H+ in the cytosol. Cytidine kinase (GTP) (EC 2.7.1.213, 2.7.1.48), encoded by k141_35_140 or k141_42_32.
- AMP + H2O => Adenosine + Phosphate in the cytosol. 5'-nucleotidase (AMP) (EC 3.1.3.5), encoded by k141_35_139 or k141_3_63.
- Adenosine + H2O + H+ => Inosine + Ammonium in the cytosol. Adenosine deaminase (EC 3.5.4.4), encoded by k141_66_35.
- Adenosine + ATP => ADP + AMP + H+ in the cytosol. Adenosine kinase (EC 2.7.1.20, 2.7.1.74), encoded by k141_35_132 or k141_6_39.
- GTP + H2O => GDP + H+ + Phosphate in the cytosol. Nucleoside-triphosphatase (GTP) (EC 3.6.1.15, 3.6.1.5, 3.6.5.1, 3.6.5.2, 3.6.5.3, 3.6.5.4, 3.6.5.5, 3.6.5.6), encoded by k141_3_127 or k141_48_186 or k141_52_6 or k141_60_108 or k141_65_29 or (k141_38_37 and k141_3_127 and k141_6_88).
- GTP + H2O => GMP + H+ + Diphosphate in the cytosol. Nucleoside triphosphate pyrophosphorylase (gtp) (EC 3.6.1.-, 3.6.1.8, 3.6.1.9), encoded by k141_38_37 or k141_56_63.
- ATP + H2O => AMP + H+ + Diphosphate in the cytosol. Nucleoside triphosphate pyrophosphorylase (atp) (EC 3.6.1.8, 3.6.1.9), encoded by k141_56_63.
- H+ + Phosphoenolpyruvate + UDP => Pyruvate + UTP in the cytosol. Pyruvate kinase(2) (EC 2.7.1.40), encoded by k141_15_57.
- GDP + H+ + Phosphoenolpyruvate => GTP + Pyruvate in the cytosol. Pyruvate kinase(3) (EC 2.7.1.40), encoded by k141_15_57.
- ADP + Reduced thioredoxin => DADP + H2O + Oxidized thioredoxin in the cytosol. Ribonucleoside-diphosphate reductase (ADP) (EC 1.17.4.1), encoded by k141_38_13 or k141_48_27 or k141_56_36 or k141_60_197 or (k141_48_27 and k141_56_36).
- ATP + DAMP <=> ADP + DADP in the cytosol. Deoxyadenylate kinase (EC 2.7.4.11, 2.7.4.13, 2.7.4.3), encoded by k141_35_132.
- ATP + DADP <=> ADP + DATP in the cytosol. Nucleoside-diphosphate kinase (ATP:dADP) (EC 2.7.4.6), encoded by k141_35_132.
- DATP + H2O + H+ => DITP(4-) + Ammonium in the cytosol. DATP amine hydrolysis (spontaneous), spontaneous (no gene).
- DITP(4-) + H2O => DIMP C10H12N4O7P + H+ + Diphosphate in the cytosol. Nucleoside triphosphate pyrophosphorylase (ditp) (EC 3.6.1.-, 3.6.1.66), encoded by k141_38_37 or k141_56_63.
- DIMP C10H12N4O7P + H2O => Deoxyinosine + Phosphate in the cytosol. 5'-nucleotidase (dIMP), encoded by k141_3_63.
- DATP + H2O => DAMP + H+ + Diphosphate in the cytosol. Nucleoside triphosphate pyrophosphorylase (datp) (EC 3.6.1.19, 3.6.1.9), encoded by k141_56_63.
- DAMP + H2O => Deoxyadenosine + Phosphate in the cytosol. 5'-nucleotidase (dAMP) (EC 3.1.3.5, 3.1.3.89), encoded by k141_35_139 or k141_3_63.
- Deoxyadenosine + H2O + H+ => Deoxyinosine + Ammonium in the cytosol. Deoxyadenosine deaminase (EC 3.5.4.4), encoded by k141_66_35.
- GDP + Reduced thioredoxin => DGDP + H2O + Oxidized thioredoxin in the cytosol. Ribonucleoside-diphosphate reductase (GDP) (EC 1.17.4.1), encoded by k141_38_13 or k141_48_27 or k141_56_36 or k141_60_197 or (k141_48_27 and k141_56_36).
- ATP + DGMP <=> ADP + DGDP in the cytosol. Deoxyguanylate kinase (dGMP:ATP) (EC 2.7.4.12, 2.7.4.13, 2.7.4.8), encoded by k141_30_64 or k141_33_7.
- ATP + DGDP <=> ADP + DGTP in the cytosol. Nucleoside-diphosphate kinase (ATP:dGDP) (EC 2.7.4.6), encoded by k141_35_132.
- DGTP + H2O => DGMP + H+ + Diphosphate in the cytosol. Nucleoside triphosphate pyrophosphorylase (dgtp) (EC 3.6.1.-, 3.6.1.19, 3.6.1.9), encoded by k141_38_37 or k141_56_63.
- DGMP + H2O => Deoxyguanosine + Phosphate in the cytosol. 5'-nucleotidase (dGMP) (EC 3.1.3.5, 3.1.3.89), encoded by k141_35_139 or k141_3_63.
- Reduced thioredoxin + UDP => DUDP + H2O + Oxidized thioredoxin in the cytosol. Ribonucleoside-diphosphate reductase (UDP) (EC 1.17.4.1), encoded by k141_38_13 or k141_48_27 or k141_56_36 or k141_60_197 or (k141_48_27 and k141_56_36).
- ATP + Reduced thioredoxin => DATP + H2O + Oxidized thioredoxin in the cytosol. Ribonucleoside triphosphate reductase  ATP (EC 1.17.4.2), encoded by k141_56_36 or k141_60_197.
- GTP + Reduced thioredoxin => DGTP + H2O + Oxidized thioredoxin in the cytosol. Ribonucleoside triphosphate reductase  GTP (EC 1.17.4.2), encoded by k141_56_36 or k141_60_197.